Glyoxylate Metabolism in Cronobacter sakazakii ATCC 29544
Subsystem of EMBL GEMs Cronobacter sakazakii ATCC 29544, a genome-scale metabolic model of Cronobacter sakazakii ATCC 29544. It holds 3 reactions and 4 genes.
The model file names no subsystems; reactions are grouped by the subsystem or pathway that their identifiers have in BiGG, VMH, KEGG or MetaCyc, so a group may be only a fragment of its pathway.

1. Glyoxalate carboligase, EC 4.1.1.47
   2 Glyoxylate + H+ → 2-Hydroxy-3-oxopropanoate + CO2  (cytosol)
   Genes: WP_071844248.1

2. Glycolate dehydrogenase (NAD), EC 1.1.1.79
   Glyoxylate + H+ + Nicotinamide adenine dinucleotide - reduced → Glycolate + Nicotinamide adenine dinucleotide  (cytosol)
   Genes: ghrA or CsakCS931_RS15925 or ghrB

3. Glycolate dehydrogenase (NADP), EC 1.1.1.79
   Glyoxylate + H+ + Nicotinamide adenine dinucleotide phosphate - reduced → Glycolate + Nicotinamide adenine dinucleotide phosphate  (cytosol)
   Genes: ghrA or CsakCS931_RS15925 or ghrB

Genes: WP_071844248.1, ghrA, CsakCS931_RS15925, ghrB